Path2Models BMID000000140998: Pyruvate metabolism
Organism: Borrelia turicatae (strain 91E135)
16 reactions and 10 genes.
The model assigns no subsystems; reactions are grouped by the KEGG pathway of their KEGG reaction, so a group may be only a fragment of its pathway. Arrows are two-way because the pipeline did not curate directions.

1. Acetyl-CoA:acetyl-CoA C-acetyltransferase (MNXR341_i), EC 2.3.1.16, 2.3.1.9
   CoA + acetoacetyl-CoA(4-) ⇌ 2 acetyl-CoA(4-)  (intracellular)
   Genes: BT0109

2. acetyl-CoA:phosphate acetyltransferase (MNXR4502_i), EC 2.3.1.8
   CoA + acetyl phosphate(2-) ⇌ acetyl-CoA(4-) + phosphate  (intracellular)
   Genes: BT0589 or MetaCyc_GJ88_587_MONOMER

3. acetaldehyde:NAD+ oxidoreductase (CoA-acetylating) (MNXR353_i), EC 1.2.1.10
   H(+) + NADH(2-) + acetyl-CoA(4-) ⇌ CoA + acetaldehyde + NAD(+)  (intracellular)

4. (S)-Lactate:NAD+ oxidoreductase (MNXR3215_i), EC 1.1.1.27
   H(+) + NADH(2-) + pyruvate ⇌ (S)-lactate + NAD(+)  (intracellular)
   Genes: BT0087 or MetaCyc_GJ88_84_MONOMER

5. (S)-Lactate:ferricytochrome-c 2-oxidoreductase (MNXR3190_i), EC 1.1.2.3
   2 H(+) + pyruvate + 2 ferrocytochrome c ⇌ (S)-lactate + 2 ferricytochrome c  (intracellular)
   Genes: BT0087

6. (S)-Lactate:oxaloacetate oxidoreductase (MNXR6946_i), EC 1.1.99.7
   pyruvate + (S)-malate ⇌ (S)-lactate + oxaloacetate  (intracellular)
   Genes: BT0087

7. (S)-malate:NAD+ oxidoreductase (MNXR3464_i), EC 1.1.1.299, 1.1.1.37, 1.1.1.38
   H(+) + NADH(2-) + oxaloacetate ⇌ NAD(+) + (S)-malate  (intracellular)
   Genes: MetaCyc_GJ88_84_MONOMER

8. (S)-malate hydro-lyase (fumarate-forming) (MNXR2338_i), EC 4.2.1.2
   H2O + fumarate(2-) ⇌ (S)-malate  (intracellular)

9. (R)-Lactate:NAD+ oxidoreductase (MNXR3212_i), EC 1.1.1.28
   H(+) + NADH(2-) + pyruvate ⇌ (R)-lactate + NAD(+)  (intracellular)

10. Acetyl-CoA:formate C-acetyltransferase (MNXR4175_i), EC 1.97.1.4, 2.3.1.54
   CoA + pyruvate ⇌ acetyl-CoA(4-) + formate  (intracellular)

11. pyruvate:ferredoxin 2-oxidoreductase (CoA-acetylating) (MNXR56605_i), EC 1.2.7.-, 1.2.7.1
   H(+) + CO(2) + reduced ferredoxin + acetyl-CoA(4-) ⇌ CoA + oxidized ferredoxin + pyruvate  (intracellular)

12. ATP:pyruvate 2-O-phosphotransferase (MNXR4545_i), EC 2.7.1.40
   pyruvate + ATP ⇌ H(+) + ADP + phosphoenolpyruvate  (intracellular)
   Genes: BT0348 or BT0463 or MetaCyc_GJ88_342_MONOMER

13. NTP:pyruvate O2-phosphotransferase (MNXR15015_i), EC 2.7.1.40
   pyruvate + ribonucleoside triphosphate ⇌ ribonucleoside diphosphate + phosphoenolpyruvate  (intracellular)
   Genes: BT0348

14. ATP:pyruvate,water phosphotransferase (MNXR4414_i), EC 2.7.9.2
   H2O + pyruvate + ATP ⇌ 2 H(+) + AMP + phosphoenolpyruvate + phosphate  (intracellular)
   Genes: BT0348

15. ATP:acetate phosphotransferase (MNXR390_i), EC 2.7.2.1, 2.7.2.15
   acetyl phosphate(2-) + ADP ⇌ acetate + ATP  (intracellular)
   Genes: BT0622 or MetaCyc_GJ88_623_MONOMER

16. diphosphate:acetate phosphotransferase (MNXR8294_i), EC 2.7.2.12
   acetyl phosphate(2-) + phosphate ⇌ diphosphate(3-) + acetate  (intracellular)
   Genes: BT0622

Genes: BT0087, MetaCyc_GJ88_84_MONOMER, BT0348, BT0463, MetaCyc_GJ88_342_MONOMER, BT0109, BT0589, MetaCyc_GJ88_587_MONOMER, BT0622, MetaCyc_GJ88_623_MONOMER